Cardiolipin Biosynthesis CL(10:0/i-13:0/i-16:0/24:0) (PW182637)

Organism: Homo sapiens
Category: Metabolic

Description
Cardiolipin (CL) is an important component of the inner mitochondrial membrane where it constitutes about 20% of the total lipid composition. It is essential for the optimal function of numerous enzymes that are involved in mitochondrial energy metabolism (Wikipedia). Cardiolipin biosynthesis occurs mainly in the mitochondria, but there also exists an alternative synthesis route for CDP-diacylglycerol that takes place in the endoplasmic reticulum. This second route may supplement this pathway. All membrane-localized enzymes are coloured dark green in the image. First, dihydroxyacetone phosphate (or glycerone phosphate) from glycolysis is used by the cytosolic enzyme glycerol-3-phosphate dehydrogenase [NAD(+)] to synthesize sn-glycerol 3-phosphate. Second, the mitochondrial outer membrane enzyme glycerol-3-phosphate acyltransferase esterifies an acyl-group to the sn-1 position of sn-glycerol 3-phosphate to form 1-acyl-sn-glycerol 3-phosphate (lysophosphatidic acid or LPA). Third, the enzyme 1-acyl-sn-glycerol-3-phosphate acyltransferase converts LPA into phosphatidic acid (PA or 1,2-diacyl-sn-glycerol 3-phosphate) by esterifying an acyl-group to the sn-2 position of the glycerol backbone. PA is then transferred to the inner mitochondrial membrane to continue cardiolipin synthesis. Fourth, magnesium-dependent phosphatidate cytidylyltransferase catalyzes the conversion of PA into CDP-diacylglycerol. Fifth, CDP-diacylglycerol--glycerol-3-phosphate 3-phosphatidyltransferase synthesizes phosphatidylglycerophosphate (PGP). Sixth, phosphatidylglycerophosphatase and protein-tyrosine phosphatase dephosphorylates PGP to form phosphatidylglycerol (PG). Last, cardiolipin synthase catalyzes the synthesis of cardiolipin by transferring a phosphatidyl group from a second CDP-diacylglycerol to PG. It requires a divalent metal cation cofactor.

References
PMID 16678169, PMID 21173190, PMID 22409430, PMID 18238778, PMID 16460752